1290.0 (lanl/friendlyNets): Citrate cycle (TCA cycle)
Organism: Staphylococcus hominis
12 reactions and 11 genes.
The model file names no subsystems; reactions are grouped by the subsystem or pathway that their identifiers have in BiGG, VMH, KEGG or MetaCyc, so a group may be only a fragment of its pathway.

1. Pyruvate:carbon-dioxide ligase (ADP-forming) (rxn00250_c0), EC 6.4.1.1
   ATP + Pyruvate + H2CO3 → ADP + Phosphate + Oxaloacetate + H+  (cytosol)
   Genes: QKW67486.1

2. acetyl-CoA:oxaloacetate C-acetyltransferase (thioester-hydrolysing) (rxn00256_c0), EC 2.3.3.1, 2.3.3.16, 2.3.3.3
   H2O + Acetyl-CoA + Oxaloacetate → CoA + H+ + Citrate  (cytosol)
   Genes: QKW67004.1

3. citrate hydro-lyase (cis-aconitate-forming) (rxn00974_c0), EC 4.2.1.3, 4.2.1.4
   Citrate ⇌ H2O + cis-Aconitate  (cytosol)
   Genes: QKW67287.1

4. isocitrate hydro-lyase (cis-aconitate-forming) (rxn01388_c0), EC 4.2.1.3
   Isocitrate ⇌ cis-Aconitate + H2O  (cytosol)
   Genes: QKW67287.1

5. Succinate:CoA ligase (ADP-forming) (rxn00285_c0), EC 6.2.1.5
   ATP + CoA + Succinate → ADP + Phosphate + Succinyl-CoA  (cytosol)
   Genes: QKW67379.1 and QKW67380.1

6. succinyl-CoA:enzyme N6-(dihydrolipoyl)lysine S-succinyltransferase (rxn01872_c0), EC 2.3.1.61
   Succinyl-CoA + Dihydrolipoamide ⇌ CoA + S-Succinyldihydrolipoamide  (cytosol)
   Genes: QKW67240.1

7. 3-Carboxy-1-hydroxypropyl-ThPP:lipoamde (rxn02376_c0), EC 1.2.4.2
   3-Carboxy-1-hydroxypropyl-ThPP + Lipoamide ⇌ S-Succinyldihydrolipoamide + TPP  (cytosol)
   Genes: QKW67239.1

8. 2-Oxoglutarate:Thiamin diphosphate 2-oxidoreductase(decarboxylating (rxn00441_c0), EC 1.2.4.2
   2-Oxoglutarate + TPP + H+ → CO2 + 3-Carboxy-1-hydroxypropyl-ThPP  (cytosol)
   Genes: QKW67239.1

9. (S)-malate hydro-lyase (fumarate-forming) (rxn00799_c0), EC 4.2.1.2
   L-Malate ⇌ H2O + Fumarate  (cytosol)
   Genes: QKW66900.1

10. Isocitrate:NADP+ oxidoreductase (decarboxylating) (rxn01387_c0), EC 1.1.1.42
   Isocitrate + NADP ⇌ NADPH + H+ + Oxalosuccinate  (cytosol)
   Genes: QKW67005.1

11. oxalosuccinate carboxy-lyase (2-oxoglutarate-forming) (rxn00199_c0), EC 1.1.1.42, 4.1.1.-
   Oxalosuccinate + H+ → 2-Oxoglutarate + CO2  (cytosol)
   Genes: QKW67005.1

12. 2-oxoglutarate:ferredoxin oxidoreductase (decarboxylating) (rxn14048_c0), EC 1.2.7.3
   CoA + 2-Oxoglutarate + 2 Oxidizedferredoxin → CO2 + H+ + Succinyl-CoA + 2 Reducedferredoxin  (cytosol)
   Genes: QKW67339.1 or QKW67338.1 or QKW67339.1